Retinol metabolism in Syntrophobacter fumaroxidans (strain DSM 10017 / MPOB)
Subsystem of Path2Models BMID000000140252, a genome-scale metabolic model of Syntrophobacter fumaroxidans (strain DSM 10017 / MPOB). It holds 2 reactions and 1 gene.
The model assigns no subsystems; reactions are grouped by the KEGG pathway of their KEGG reaction, so a group may be only a fragment of its pathway. Arrows are two-way because the pipeline did not curate directions.

1. retinol:NAD+ oxidoreductase (MNXR4592_i), EC 1.1.1.1, 1.1.1.105
   H(+) + NADH(2-) + retinal <-> all-trans-retinol + NAD(+)  (intracellular)
   Genes: Sfum_0829

2. retinol: NADP+ oxidoreductase (MNXR4593_i), EC 1.1.1.-, 1.1.1.105, 1.1.1.300
   H(+) + retinal + NADPH <-> all-trans-retinol + NADP(+)  (intracellular)
   Genes: Sfum_0829